AGORA2 Staphylococcus aureus M0565: Transport, extracellular (part 1 of 2)
Organism: Staphylococcus aureus M0565
190 reactions and 147 genes.

1. 2-Oxobutanoate transport via proton symport, reversible
   2-Oxobutanoate [extracellular space] + H+ [extracellular space] ⇌ 2-Oxobutanoate [cytosol] + H+ [cytosol]

2. Acetaldehyde Reversible Transport
   Acetaldehyde [extracellular space] ⇌ Acetaldehyde [cytosol]

3. N-Acetyl-D-glucosamine transport via PEP:Pyr PTS, EC 2.7.1.69
   N-acetyl-D-glucosamine [extracellular space] + Phosphoenolpyruvate [cytosol] → N-acetyl-D-glucosamine 6-phosphate(2-) [cytosol] + Pyruvate [cytosol]
   Genes: unknown gene and U1W_RS08955 and (U1W_RS05150 or U1W_RS12120) and (U1W_RS12120 or U1W_RS05150)

4. N-acetylneuraminic acid uptake via ABC transporter
   N-acetylneuraminate [extracellular space] + ATP [cytosol] + H2O [cytosol] → N-acetylneuraminate [cytosol] + ADP [cytosol] + H+ [cytosol] + phosphate [cytosol]

5. R acetoin diffusion
   (R)-Acetoin [extracellular space] ⇌ (R)-Acetoin [cytosol]

6. acetate transporter
   Acetate [extracellular space] ⇌ Acetate [cytosol]

7. Adenosine Transport Cnt3
   Adenosine [extracellular space] + H+ [extracellular space] ⇌ Adenosine [cytosol] + H+ [cytosol]
   Genes: U1W_RS06340

8. 2-oxoglutarate reversible transport via symport
   2-Oxoglutarate [extracellular space] + H+ [extracellular space] ⇌ 2-Oxoglutarate [cytosol] + H+ [cytosol]
   Genes: U1W_RS17165

9. L-alanyl-L-aspartate transport via ABC system
   L-alanyl-L-aspartate [extracellular space] + ATP [cytosol] + H2O [cytosol] → ADP [cytosol] + L-alanyl-L-aspartate [cytosol] + H+ [cytosol] + phosphate [cytosol]
   Genes: (U1W_RS08510 or U1W_RS08490) or (U1W_RS08520 or U1W_RS08480) or (U1W_RS08505 or U1W_RS08485) or U1W_RS16050 or (U1W_RS05010 or U1W_RS08495 or U1W_RS08500)

10. L-alanyl-L-glutamine transport via ABC system
   L-alanyl-L-glutamine [extracellular space] + ATP [cytosol] + H2O [cytosol] → ADP [cytosol] + L-alanyl-L-glutamine [cytosol] + H+ [cytosol] + phosphate [cytosol]
   Genes: (U1W_RS08490 or U1W_RS08510) or (U1W_RS08480 or U1W_RS08520) or (U1W_RS08505 or U1W_RS08485) or U1W_RS16050 or (U1W_RS08495 or U1W_RS08500 or U1W_RS05010)

11. L-alanyl-L-glutamate transport via ABC system
   L-alanyl-L-glutamate [extracellular space] + ATP [cytosol] + H2O [cytosol] → ADP [cytosol] + L-alanyl-L-glutamate [cytosol] + H+ [cytosol] + phosphate [cytosol]
   Genes: (U1W_RS08490 or U1W_RS08510) or (U1W_RS08520 or U1W_RS08480) or (U1W_RS08505 or U1W_RS08485) or U1W_RS16050 or (U1W_RS08500 or U1W_RS08495 or U1W_RS05010)

12. L-alanylglycine transport via ABC system
   L-alanylglycine [extracellular space] + ATP [cytosol] + H2O [cytosol] → ADP [cytosol] + L-alanylglycine [cytosol] + H+ [cytosol] + phosphate [cytosol]
   Genes: (U1W_RS08510 or U1W_RS08490) or (U1W_RS08480 or U1W_RS08520) or (U1W_RS08485 or U1W_RS08505) or U1W_RS16050 or (U1W_RS05010 or U1W_RS08500 or U1W_RS08495)

13. L-alanyl-L-histidine transport via ABC system
   L-alanyl-L-histidine [extracellular space] + ATP [cytosol] + H2O [cytosol] → ADP [cytosol] + L-alanyl-L-histidine [cytosol] + H+ [cytosol] + phosphate [cytosol]
   Genes: (U1W_RS08490 or U1W_RS08510) or (U1W_RS08520 or U1W_RS08480) or (U1W_RS08505 or U1W_RS08485) or U1W_RS16050 or (U1W_RS05010 or U1W_RS08495 or U1W_RS08500)

14. L-alanyl-L-leucine transport via ABC system
   L-alanyl-L-leucine [extracellular space] + ATP [cytosol] + H2O [cytosol] → ADP [cytosol] + L-alanyl-L-leucine [cytosol] + H+ [cytosol] + phosphate [cytosol]
   Genes: (U1W_RS08490 or U1W_RS08510) or (U1W_RS08480 or U1W_RS08520) or (U1W_RS08485 or U1W_RS08505) or U1W_RS16050 or (U1W_RS05010 or U1W_RS08500 or U1W_RS08495)

15. Transport of Alanine via Pat4
   L-alanine [extracellular space] ⇌ L-alanine [cytosol]
   Genes: 1158687.3.1593.peg or 1158687.3.2352.peg

16. L-alanyl-L-threonine transport via ABC system
   L-alanyl-L-threonine [extracellular space] + ATP [cytosol] + H2O [cytosol] → ADP [cytosol] + L-alanyl-L-threonine [cytosol] + H+ [cytosol] + phosphate [cytosol]
   Genes: (U1W_RS08510 or U1W_RS08490) or (U1W_RS08520 or U1W_RS08480) or (U1W_RS08485 or U1W_RS08505) or U1W_RS16050 or (U1W_RS05010 or U1W_RS08500 or U1W_RS08495)

17. L-alanine transport in via proton symport
   L-alanine [extracellular space] + H+ [extracellular space] → L-alanine [cytosol] + H+ [cytosol]
   Genes: U1W_RS10315

18. Alanine-Sodium Symporter
   L-alanine [extracellular space] + Sodium [extracellular space] → L-alanine [cytosol] + Sodium [cytosol]
   Genes: U1W_RS08605

19. arbutin transport via PEP:Pyr PTS
   Arbutin [extracellular space] + Phosphoenolpyruvate [cytosol] → Arbutin 6-phosphate [cytosol] + Pyruvate [cytosol]
   Genes: unknown genes and U1W_RS08955 and unknown genes

20. L-arabinose transport via ABC system, EC 3.6.3.17
   L-arabinose [extracellular space] + ATP [cytosol] + H2O [cytosol] → ADP [cytosol] + L-arabinose [cytosol] + H+ [cytosol] + phosphate [cytosol]
   Genes: U1W_RS04890

21. L-arginine transport via ABC system, EC 3.6.3.21
   L-arginine [extracellular space] + ATP [cytosol] + H2O [cytosol] → ADP [cytosol] + L-arginine [cytosol] + H+ [cytosol] + phosphate [cytosol]
   Genes: 1158687.3.1751_30.peg

22. Y+Lat2 Utilized Transport
   L-arginine [extracellular space] + Ornithine [cytosol] ⇌ L-arginine [cytosol] + Ornithine [extracellular space]
   Genes: 1158687.3.1056.peg or 1158687.3.20.peg or 1158687.3.2546.peg

23. arsenobetaine transport in via ABC system
   Arsenobetaine [extracellular space] + ATP [cytosol] + H2O [cytosol] → ADP [cytosol] + Arsenobetaine [cytosol] + H+ [cytosol] + phosphate [cytosol]
   Genes: unknown gene and U1W_RS07330 and unknown gene

24. arsenobetaine transport in via proton symport
   Arsenobetaine [extracellular space] + H+ [extracellular space] ⇌ Arsenobetaine [cytosol] + H+ [cytosol]
   Genes: U1W_RS14690 or U1W_RS10280

25. arsenite transport via diffusion
   arsenite [extracellular space] ⇌ arsenite [cytosol]
   Genes: U1W_RS12345

26. Arsenate transport via permease
   arsenate [extracellular space] ⇌ arsenate [cytosol]
   Genes: U1W_RS12345

27. L-aspartate reversible transport via proton symport
   L-aspartate [extracellular space] + H+ [extracellular space] ⇌ L-aspartate [cytosol] + H+ [cytosol]
   Genes: U1W_RS15640

28. Biotin transport via ABC system
   ATP [cytosol] + Biotin [extracellular space] + H2O [cytosol] → ADP [cytosol] + Biotin [cytosol] + H+ [cytosol] + phosphate [cytosol]

29. Benzamide transport via proton symport
   Benzamide [extracellular space] + H+ [extracellular space] ⇌ Benzamide [cytosol] + H+ [cytosol]

30. beta-glucuronidase reaction product export Benzoate
   benzoate [cytosol] → benzoate [extracellular space]

31. Calcium transport via proton antiport, irreversible
   calcium(2+) [extracellular space] + H+ [cytosol] → calcium(2+) [cytosol] + H+ [extracellular space]

32. cadmium transport out via ABC system, EC 3.6.3.3, 3.6.3.46
   ATP [cytosol] + Cadmium [cytosol] + H2O [cytosol] → ADP [cytosol] + Cadmium [extracellular space] + H+ [cytosol] + phosphate [cytosol]
   Genes: U1W_RS16485

33. L-cysteinylglycine transport via ABC system
   ATP [cytosol] + L-cysteinylglycine [extracellular space] + H2O [cytosol] → ADP [cytosol] + L-cysteinylglycine [cytosol] + H+ [cytosol] + phosphate [cytosol]
   Genes: (U1W_RS08490 or U1W_RS08510) or (U1W_RS08520 or U1W_RS08480) or (U1W_RS08485 or U1W_RS08505) or U1W_RS16050 or (U1W_RS08500 or U1W_RS08495 or U1W_RS05010)

34. choline transport via ABC system
   ATP [cytosol] + Choline [extracellular space] + H2O [cytosol] → ADP [cytosol] + Choline [cytosol] + H+ [cytosol] + phosphate [cytosol]
   Genes: (U1W_RS15950 and U1W_RS15955 and U1W_RS15945 and U1W_RS15960) or U1W_RS07335

35. choline transport via proton symport, reversible
   Choline [extracellular space] + H+ [extracellular space] ⇌ Choline [cytosol] + H+ [cytosol]
   Genes: U1W_RS16770

36. Choline ABC transport
   ATP [cytosol] + Choline sulfate [extracellular space] + H2O [cytosol] → ADP [cytosol] + Choline sulfate [cytosol] + H+ [cytosol] + phosphate [cytosol]
   Genes: U1W_RS15960 and U1W_RS15945 and U1W_RS15950 and U1W_RS15955

37. CO2 Transporter via Diffusion
   CO2 [extracellular space] ⇌ CO2 [cytosol]

38. cobalt transport in/out via permease (no H+)
   Co2+ [cytosol] ⇌ Co2+ [extracellular space]
   Genes: U1W_RS15610 or U1W_RS15460

39. L-carnitine transport via ABC system
   ATP [cytosol] + L-Carnitine [extracellular space] + H2O [cytosol] → ADP [cytosol] + L-Carnitine [cytosol] + H+ [cytosol] + phosphate [cytosol]
   Genes: U1W_RS15960 and U1W_RS15945 and U1W_RS15955 and U1W_RS15950

40. Crotono-betaine ABC transport
   ATP [cytosol] + crotonobetaine [extracellular space] + H2O [cytosol] → ADP [cytosol] + crotonobetaine [cytosol] + H+ [cytosol] + phosphate [cytosol]
   Genes: U1W_RS07330 and unknown genes

41. L-cysteine transport via ABC system, EC 3.6.3.21
   ATP [cytosol] + L-cysteine [extracellular space] + H2O [cytosol] → ADP [cytosol] + L-cysteine [cytosol] + H+ [cytosol] + phosphate [cytosol]
   Genes: U1W_RS15790

42. cytidine transport in via proton symport
   Cytidine [extracellular space] + H+ [extracellular space] → Cytidine [cytosol] + H+ [cytosol]
   Genes: U1W_RS06340

43. Cytidine Transport in via Sodium Symport
   Cytidine [extracellular space] + Sodium [extracellular space] → Cytidine [cytosol] + Sodium [cytosol]
   Genes: U1W_RS05380

44. diacetyl transport out via proton antiport
   Diacetyl [cytosol] + H+ [extracellular space] → Diacetyl [extracellular space] + H+ [cytosol]

45. deoxyadenosine transport in via proton symport reversible
   2-deoxyadenosine [extracellular space] + H+ [extracellular space] ⇌ 2-deoxyadenosine [cytosol] + H+ [cytosol]
   Genes: unknown gene and U1W_RS06340

46. D-Alanine Transport via Proton Symport
   D-alanine [extracellular space] + H+ [extracellular space] ⇌ D-alanine [cytosol] + H+ [cytosol]
   Genes: (U1W_RS11975 or U1W_RS15910) or U1W_RS10315 or (unknown gene and (U1W_RS15910 or U1W_RS11975))

47. deoxycytidine transport in via proton symport reversible
   Deoxycytidine [extracellular space] + H+ [extracellular space] ⇌ Deoxycytidine [cytosol] + H+ [cytosol]
   Genes: U1W_RS06340

48. Gemcitabine (2,2-difluorodeoxycytidine) Purine nucleoside ABC transporter
   ATP [cytosol] + Gemcitabine [extracellular space] + H2O [cytosol] → ADP [cytosol] + Gemcitabine [cytosol] + H+ [cytosol] + phosphate [cytosol]

49. 2,2-Difluorodeoxyuridine export
   2,2-Difluorodeoxyuridine [cytosol] → 2,2-Difluorodeoxyuridine [extracellular space]

50. deoxyguanosine transport in via proton symport
   Deoxyguanosine [extracellular space] + H+ [extracellular space] → Deoxyguanosine [cytosol] + H+ [cytosol]
   Genes: U1W_RS06340

51. deoxyinosine transport in via proton symport
   Deoxyinosine [extracellular space] + H+ [extracellular space] → Deoxyinosine [cytosol] + H+ [cytosol]
   Genes: U1W_RS06340

52. Deoxyribose transport via ABC system
   ATP [cytosol] + 2-deoxy-D-ribose [extracellular space] + H2O [cytosol] → ADP [cytosol] + 2-deoxy-D-ribose [cytosol] + H+ [cytosol] + phosphate [cytosol]
   Genes: unknown genes and U1W_RS05170

53. d_Serine transport via proton symport
   H+ [extracellular space] + D-serine [extracellular space] ⇌ H+ [cytosol] + D-serine [cytosol]
   Genes: U1W_RS15910 or U1W_RS11975

54. deoxyuridine transport in via proton symport
   Deoxyuridine [extracellular space] + H+ [extracellular space] → Deoxyuridine [cytosol] + H+ [cytosol]
   Genes: U1W_RS06340

55. D-Lactate Transport via Proton Symport
   H+ [extracellular space] + D-lactate [extracellular space] ⇌ H+ [cytosol] + D-lactate [cytosol]

56. ethanol reversible transport via proton symport
   Ethanol [extracellular space] + H+ [extracellular space] ⇌ Ethanol [cytosol] + H+ [cytosol]

57. Fucose 1-phosphate transport via phosphate antiport
   L-Fucose 1-phosphate [extracellular space] + 2 phosphate [cytosol] ⇌ L-Fucose 1-phosphate [cytosol] + 2 phosphate [extracellular space]
   Genes: U1W_RS04930

58. iron (II) transport via ABC system
   ATP [cytosol] + Fe2+ [extracellular space] + H2O [cytosol] → ADP [cytosol] + Fe2+ [cytosol] + H+ [cytosol] + phosphate [cytosol]
   Genes: U1W_RS16615 or U1W_RS16450

59. iron (III) transport via ABC system, EC 3.6.3.30
   ATP [cytosol] + Fe3+ [extracellular space] + H2O [cytosol] → ADP [cytosol] + Fe3+ [cytosol] + H+ [cytosol] + phosphate [cytosol]

60. iron III transport
   Fe3+ [extracellular space] → Fe3+ [cytosol]
   Genes: U1W_RS05530 and U1W_RS05525

61. Ferrichrome transport via ABC module
   ATP [cytosol] + Ferrichrome [extracellular space] + H2O [cytosol] → ADP [cytosol] + Ferrichrome [cytosol] + H+ [cytosol] + phosphate [cytosol]
   Genes: (U1W_RS07400 and (U1W_RS07390 or U1W_RS07385) and U1W_RS07395) or (unknown gene and U1W_RS06960 and unknown genes or (U1W_RS14640 and U1W_RS14645) or (U1W_RS08725 or U1W_RS04405 or U1W_RS14650)

62. iron (III) dicitrate transport via ABC system
   ATP [cytosol] + 2 Citrate [extracellular space] + Fe3+ [extracellular space] + H2O [cytosol] → ADP [cytosol] + 2 Citrate [cytosol] + Fe3+ [cytosol] + H+ [cytosol] + phosphate [cytosol]
   Genes: U1W_RS06775

63. Folate Transport by ABCa11
   ATP [cytosol] + Folate [cytosol] + H2O [cytosol] → ADP [cytosol] + Folate [extracellular space] + H+ [cytosol] + phosphate [cytosol]
   Genes: 1158687.3.2137_27.peg

64. formate transport in via proton symport
   Formate [extracellular space] + H+ [extracellular space] ⇌ Formate [cytosol] + H+ [cytosol]
   Genes: U1W_RS15735 or U1W_RS05340

65. D-fructose transport via PEP:Pyr PTS
   D-Fructose [extracellular space] + Phosphoenolpyruvate [cytosol] → D-Fructose 1-phosphate [cytosol] + Pyruvate [cytosol]
   Genes: U1W_RS07225 and U1W_RS08955 and U1W_RS07225 and U1W_RS07225 and unknown gene

66. Glucose-6-phosphate transport via phosphate antiport
   D-Glucose 6-phosphate [extracellular space] + 2 phosphate [cytosol] → D-Glucose 6-phosphate [cytosol] + 2 phosphate [extracellular space]
   Genes: U1W_RS04930

67. Galactitol transport via PEP:Pyr PTS
   galactitol [extracellular space] + Phosphoenolpyruvate [cytosol] → Galactitol 1-phosphate [cytosol] + Pyruvate [cytosol]
   Genes: U1W_RS08955 and U1W_RS05060 and U1W_RS05050 and unknown gene and U1W_RS05055

68. D-galactose transport via ABC system, EC 3.6.3.17
   ATP [cytosol] + D-Galactose [extracellular space] + H2O [cytosol] → ADP [cytosol] + D-Galactose [cytosol] + H+ [cytosol] + phosphate [cytosol]

69. D-glucosamine transport via PEP:Pyr PTS
   D-Glucosamine [extracellular space] + Phosphoenolpyruvate [cytosol] → D-Glucosamine 6-phosphate [cytosol] + Pyruvate [cytosol]
   Genes: U1W_RS08955 and unknown gene

70. gbbtn[c] ABC transport
   ATP [cytosol] + gamma-butyrobetaine [extracellular space] + H2O [cytosol] → ADP [cytosol] + gamma-butyrobetaine [cytosol] + H+ [cytosol] + phosphate [cytosol]
   Genes: unknown gene and U1W_RS07330 and unknown gene

71. D-gluconate transport via proton symport, reversible
   D-gluconate [extracellular space] + H+ [extracellular space] ⇌ D-gluconate [cytosol] + H+ [cytosol]
   Genes: U1W_RS16225

72. D-glucose transport via ABC system, EC 3.6.3.17
   ATP [cytosol] + D-glucose [extracellular space] + H2O [cytosol] → ADP [cytosol] + D-glucose [cytosol] + H+ [cytosol] + phosphate [cytosol]
   Genes: U1W_RS04890

73. D-glucose transport via PEP:Pyr PTS
   D-glucose [extracellular space] + Phosphoenolpyruvate [cytosol] → D-Glucose 6-phosphate [cytosol] + Pyruvate [cytosol]
   Genes: ((U1W_RS16390 or U1W_RS10640 or U1W_RS04770) and (U1W_RS04770 or U1W_RS16390) and (U1W_RS04770 or U1W_RS16390)) or ((U1W_RS04770 or U1W_RS10640 or U1W_RS16390) and (U1W_RS04770 or U1W_RS16390) and U1W_RS08955 and unknown gene and (U1W_RS16390 or U1W_RS04770)) or (U1W_RS05035 and U1W_RS05035)

74. L-glutamine transport via ABC system, EC 3.6.3.21
   ATP [cytosol] + L-glutamine [extracellular space] + H2O [cytosol] → ADP [cytosol] + L-glutamine [cytosol] + H+ [cytosol] + phosphate [cytosol]
   Genes: 1158687.3.1750_24.peg

75. L-glutamate transport via ABC system, EC 3.6.3.21
   ATP [cytosol] + L-glutamate [extracellular space] + H2O [cytosol] → ADP [cytosol] + L-glutamate [cytosol] + H+ [cytosol] + phosphate [cytosol]
   Genes: U1W_RS12795

76. L-glutamate transport via proton symport, reversible
   L-glutamate [extracellular space] + H+ [extracellular space] ⇌ L-glutamate [cytosol] + H+ [cytosol]
   Genes: U1W_RS15640

77. Glycyl-L-asparagine transport via ABC system
   ATP [cytosol] + Glycyl-L-asparagine [extracellular space] + H2O [cytosol] → ADP [cytosol] + Glycyl-L-asparagine [cytosol] + H+ [cytosol] + phosphate [cytosol]
   Genes: (U1W_RS08510 or U1W_RS08490) or (U1W_RS08520 or U1W_RS08480) or (U1W_RS08505 or U1W_RS08485) or U1W_RS16050 or (U1W_RS05010 or U1W_RS08495 or U1W_RS08500)

78. Glycyl-L-aspartate transport via ABC system
   ATP [cytosol] + Glycyl-L-aspartate [extracellular space] + H2O [cytosol] → ADP [cytosol] + Glycyl-L-aspartate [cytosol] + H+ [cytosol] + phosphate [cytosol]
   Genes: (U1W_RS08490 or U1W_RS08510) or (U1W_RS08520 or U1W_RS08480) or (U1W_RS08485 or U1W_RS08505) or U1W_RS16050 or (U1W_RS08500 or U1W_RS08495 or U1W_RS05010)

79. Glycine betaine transport via ABC system
   ATP [cytosol] + glycine betaine [extracellular space] + H2O [cytosol] → ADP [cytosol] + glycine betaine [cytosol] + H+ [cytosol] + phosphate [cytosol]
   Genes: (unknown gene and U1W_RS07330 and unknown gene) or U1W_RS07330

80. Glycine betaine transport via proton symport, reversible
   glycine betaine [extracellular space] + H+ [extracellular space] ⇌ glycine betaine [cytosol] + H+ [cytosol]
   Genes: U1W_RS10280 or U1W_RS14690

81. glycerol-3-phosphate transport in via proton symport irreversible
   Glycerol 3-phosphate [extracellular space] + H+ [extracellular space] → Glycerol 3-phosphate [cytosol] + H+ [cytosol]
   Genes: U1W_RS05495

82. Gly-Cys ABC transporter
   ATP [cytosol] + Gly-Cys [extracellular space] + H2O [cytosol] → ADP [cytosol] + Gly-Cys [cytosol] + H+ [cytosol] + phosphate [cytosol]
   Genes: (U1W_RS08490 or U1W_RS08510) or (U1W_RS08480 or U1W_RS08520) or (U1W_RS08505 or U1W_RS08485) or U1W_RS16050 or (U1W_RS05010 or U1W_RS08495 or U1W_RS08500)

83. Glycerol Transport via Channel
   Glycerol [cytosol] ⇌ Glycerol [extracellular space]
   Genes: U1W_RS10025

84. Glycyl-L-glutamine transport via ABC system
   ATP [cytosol] + Glycyl-L-glutamine [extracellular space] + H2O [cytosol] → ADP [cytosol] + Glycyl-L-glutamine [cytosol] + H+ [cytosol] + phosphate [cytosol]
   Genes: (U1W_RS08510 or U1W_RS08490) or (U1W_RS08480 or U1W_RS08520) or (U1W_RS08485 or U1W_RS08505) or U1W_RS16050 or (U1W_RS05010 or U1W_RS08500 or U1W_RS08495)

85. Glycyl-L-glutamate transport via ABC system
   ATP [cytosol] + Glycyl-L-glutamate [extracellular space] + H2O [cytosol] → ADP [cytosol] + Glycyl-L-glutamate [cytosol] + H+ [cytosol] + phosphate [cytosol]
   Genes: (U1W_RS08490 or U1W_RS08510) or (U1W_RS08480 or U1W_RS08520) or (U1W_RS08505 or U1W_RS08485) or U1W_RS16050 or (U1W_RS05010 or U1W_RS08495 or U1W_RS08500)

86. Transport of Glycylleucine by the Apical Pept1 Amino Acid Transporters
   Glycylleucine [extracellular space] + H+ [extracellular space] → Glycylleucine [cytosol] + H+ [cytosol]
   Genes: (U1W_RS08510 or U1W_RS08490) or (U1W_RS08520 or U1W_RS08480) or (U1W_RS08505 or U1W_RS08485) or U1W_RS16050 or (U1W_RS08495 or U1W_RS08500 or U1W_RS05010)

87. Glycyl-L-methionine transport via ABC system
   ATP [cytosol] + Glycyl-L-methionine [extracellular space] + H2O [cytosol] → ADP [cytosol] + Glycyl-L-methionine [cytosol] + H+ [cytosol] + phosphate [cytosol]
   Genes: (U1W_RS08510 or U1W_RS08490) or (U1W_RS08520 or U1W_RS08480) or (U1W_RS08505 or U1W_RS08485) or U1W_RS16050 or (U1W_RS08495 or U1W_RS08500 or U1W_RS05010)

88. Glycyl-L-phenylalanine transport via ABC system
   ATP [cytosol] + Glycylphenylalanine [extracellular space] + H2O [cytosol] → ADP [cytosol] + Glycylphenylalanine [cytosol] + H+ [cytosol] + phosphate [cytosol]
   Genes: (U1W_RS08510 or U1W_RS08490) or (U1W_RS08480 or U1W_RS08520) or (U1W_RS08485 or U1W_RS08505) or U1W_RS16050 or (U1W_RS08500 or U1W_RS08495 or U1W_RS05010)